One subsystem of AGORA2 Bifidobacterium animalis lactis AD011, a genome-scale metabolic model of Bifidobacterium animalis lactis AD011, version 2.01: 11 reactions and 2 genes.

reaction | equation | compartment | EC | gene rule | PMID
fatty-acid--CoA ligase (tetradecanoate) | ATP + Coenzyme A + tetradecanoate (n-C14:0) <=> AMP + Diphosphate + Tetradecanoyl-CoA (n-C14:0CoA) | cytosol | - | 442563.3.peg.1267 or 442563.3.peg.1354 | -
C160 Fatty Acid Activation | ATP + Coenzyme A + Hexadecanoate (n-C16:0) => AMP + Palmitoyl-CoA (n-C16:0CoA) + Diphosphate | cytosol | 6.2.1.3 | 442563.3.peg.1267 or 442563.3.peg.1354 | -
Fatty-Acid- Coenzyme A Ligase (Hexadecenoate) | ATP + Coenzyme A + Hexadecenoate (n-C16:1) <=> AMP + Hexadecenoyl-CoA (n-C16:1CoA) + Diphosphate | cytosol | - | 442563.3.peg.1267 or 442563.3.peg.1354 | -
C180 Fatty Acid Activation | ATP + Coenzyme A + octadecanoate (n-C18:0) => AMP + Diphosphate + Stearoyl-CoA (n-C18:0CoA) | cytosol | 6.2.1.3 | 442563.3.peg.1267 or 442563.3.peg.1354 | -
C181 Fatty Acid Activation | ATP + Coenzyme A + octadecenoate (n-C18:1) => AMP + Octadecenoyl-CoA (n-C18:1CoA) + Diphosphate | cytosol | 6.2.1.3 | 442563.3.peg.1267 or 442563.3.peg.1354 | -
fatty-acid--CoA ligase (ANTEISO15) | ATP + Coenzyme A + Fatty acid (Anteiso-C15:0) <=> fa4coa,Anteiso-C15:0 CoA Anteisopentadecanoyl-CoA + AMP + Diphosphate | cytosol | 6.2.1.3 | 442563.3.peg.1267 or 442563.3.peg.1354 | -
fatty-acid--CoA ligase (ANTEISO17) | ATP + Coenzyme A + Fatty acid (Anteiso-C17:0) <=> fa12coa,Anteiso-C17:0 CoA Anteisoheptadecanoyl-CoA + AMP + Diphosphate | cytosol | 6.2.1.3 | 442563.3.peg.1267 or 442563.3.peg.1354 | -
fatty-acid--CoA ligase (ISO14) | ATP + Coenzyme A + Fatty acid (Iso-C14:0) <=> AMP + fa1coa,Iso-C14:0 CoA Isotetradecanoyl-CoA + Diphosphate | cytosol | 6.2.1.3 | 442563.3.peg.1267 or 442563.3.peg.1354 | -
fatty-acid--CoA ligase (ISO15) | ATP + Coenzyme A + Fatty acid (Iso-C15:0) <=> AMP + fa3coa,Iso-C15:0 CoA Isopentadecanoyl-CoA + Diphosphate | cytosol | 6.2.1.3 | 442563.3.peg.1267 or 442563.3.peg.1354 | -
fatty-acid--CoA ligase (ISO16) | ATP + Coenzyme A + Fatty acid (iso-C16:0) <=> AMP + fa6coa,Iso-C16:0 CoA Isohexadecanoyl-CoA + Diphosphate | cytosol | 6.2.1.3 | 442563.3.peg.1267 or 442563.3.peg.1354 | -
fatty-acid--CoA ligase (ISO17) | ATP + Coenzyme A + Fatty acid (Iso-C17:0) <=> AMP + fa11coa, Iso-C17:0 CoA Isoheptadecanoyl-CoA + Diphosphate | cytosol | 6.2.1.3 | 442563.3.peg.1267 or 442563.3.peg.1354 | -

Subsystem: Fatty acid synthesis